MEint10152Balanced (celawson87/reverseEcology): Pyruvate Alanine Serine Interconversions
Organism: an organism or community that the file does not name
3 reactions and 2 genes.

1. L-Alanine:3-oxopropanoate aminotransferase (rxn00656), EC 2.6.1.18
   L-Alanine + 3-Oxopropanoate <=> Pyruvate + beta-Alanine  (cytoplasm)
   Genes: kb|g.236126.CDS.1489

2. L-Alanine:NAD+ oxidoreductase (deaminating) (rxn00278), EC 1.4.1.1
   H2O + NAD + L-Alanine <=> H+ + NADH + Pyruvate + NH3  (cytoplasm)
   Genes: kb|g.236126.CDS.1440

3. L-Alanine:3-oxopropanoate aminotransferase (rxn02925), EC 2.6.1.18
   L-Alanine + 3-Oxo-2-methylpropanoate <=> Pyruvate + L-3-Amino-isobutyrate  (cytoplasm)
   Genes: kb|g.236126.CDS.1489

Genes: kb|g.236126.CDS.1489, kb|g.236126.CDS.1440